Cofactor and Prosthetic Group Biosynthesis in an organism or community that the file does not name
Subsystem of workspaceWorkingMsiModel25Aug (franciscozorrilla/Chalmers-iGEM2018), a genome-scale metabolic model of an organism or community that the file does not name. It holds 5 reactions.

1. 3,4-Dihydroxy-2-butanone-4-phosphate synthase (r88)
   D-Ribulose 5-phosphate -> 3,4-dihydroxy-2-butanone 4-phosphate + Formate  (system)

2. phosphopantothenate-cysteine ligase (r91)
   D-4'-Phosphopantothenate + CTP + L-Cysteine -> N-((R)-4-Phosphopantothenoyl)-L-cysteine + Diphosphate + CMP  (system)

3. phosphopantothenoylcysteine decarboxylase (r90)
   N-((R)-4-Phosphopantothenoyl)-L-cysteine -> CO2 + Pantetheine 4'-phosphate  (system)

4. pantetheine-phosphate adenylyltransferase (r92)
   ATP + Pantetheine 4'-phosphate -> Dephospho-CoA + Diphosphate  (system)

5. dephospho-CoA kinase (r89)
   ATP + Dephospho-CoA -> ADP + CoA  (system)